One subsystem of AGORA2 Clostridium sp Marseille P299, a genome-scale metabolic model of Clostridium sp Marseille P299, version 2.01: 20 reactions and 31 genes.

1. S-adenosylhomocysteine nucleosidase reversible, EC 3.2.2.9
   S-Adenosyl-L-homocysteine + H2O <=> Adenine + S-Ribosyl-L-homocysteine  (cytosol)
   Genes: BN4220_RS10085 or BN4220_RS10270 or BN4220_RS02660 or BN4220_RS10090

2. S-ribosylhomocysteine cleavage enzyme, EC 4.4.1.21
   S-Ribosyl-L-homocysteine => 4,5-dihydroxy-2,3-pentanedione + L-homocysteine  (cytosol)
   Genes: BN4220_RS10080

3. O-Acetyl-L-homoserine acetate-lyase, EC 2.5.1.49
   O-Acetyl-L-homoserine + Reduced thioredoxin + thiosulfate(2-) <=> Acetate + H+ + L-homocysteine + Sulfite + Oxidized thioredoxin  (cytosol)
   Genes: BN4220_RS19180

4. cysteine synthase (Thiosulfate), EC 2.5.1.47
   O-Acetyl-L-serine + Reduced thioredoxin + thiosulfate(2-) <=> Acetate + L-cysteine + H+ + Sulfite + Oxidized thioredoxin  (cytosol)
   Genes: BN4220_RS14425 or BN4220_RS03835

5. Cysteine Transaminase, EC 2.6.1.1, 2.6.1.3
   2-Oxoglutarate + L-cysteine <=> L-glutamate + 3-mercaptopyruvate  (cytosol)
   Genes: BN4220_RS01390 or BN4220_RS19220 or BN4220_RS17520 or BN4220_RS17615 or BN4220_RS08660

6. O-Acetyl-L-homoserine succinate-lyase (adding cysteine), EC 2.5.1.48
   O-Acetyl-L-homoserine + L-cysteine => Acetate + L-cystathionine + H+  (cytosol)
   Genes: BN4220_RS06915

7. cystathionine b-lyase, EC 4.4.1.8
   L-cystathionine + H2O => L-homocysteine + Ammonium + Pyruvate  (cytosol)
   Genes: BN4220_RS06920

8. 5-MethyltetrahydrofolateL-homocysteine S-methyltransferase, EC 2.1.1.13
   5-Methyltetrahydrofolate + L-homocysteine <=> H+ + L-methionine + 5,6,7,8-Tetrahydrofolate  (cytosol)
   Genes: BN4220_RS06325 or BN4220_RS11215

9. Methionine Adenosyltransferase, EC 2.5.1.6
   ATP + H2O + L-methionine => S-Adenosyl-L-methionine + phosphate + Diphosphate  (cytosol)
   Genes: BN4220_RS16545 or BN4220_RS03310

10. L-methionine-S-oxide reductase, reversible, EC 1.8.4.13, 1.8.4.14
   L-Methionine Sulfoxide + Reduced thioredoxin <=> H2O + L-methionine + Oxidized thioredoxin  (cytosol)
   Genes: BN4220_RS09015 or BN4220_RS10665

11. O-succinylhomoserine lyase (L-cysteine), EC 2.5.1.48
   L-cysteine + O-Succinyl-L-homoserine => L-cystathionine + H+ + Succinate  (cytosol)
   Genes: BN4220_RS19180 or BN4220_RS06915

12. O-acetylhomoserine (thiol)-lyase, EC 2.5.1.49
   O-Acetyl-L-homoserine + Hydrogen sulfide => Acetate + H+ + L-homocysteine  (cytosol)
   Genes: BN4220_RS19180

13. homoserine O-succinyltransferase, EC 2.3.1.46
   L-homoserine + Succinyl-CoA => CoA + O-Succinyl-L-homoserine  (cytosol)
   Genes: BN4220_RS04690

14. O-succinylhomoserine lyase (H2S), irreversible, EC 4.2.99.9
   Hydrogen sulfide + O-Succinyl-L-homoserine => H+ + L-homocysteine + Succinate  (cytosol)
   Genes: BN4220_RS19180 or BN4220_RS06915

15. O-succinylhomoserine lyase (elimination)
   H2O + O-Succinyl-L-homoserine => 2-Oxobutanoate + H+ + Ammonium + Succinate  (cytosol)
   Genes: BN4220_RS06915

16. L-methionine-R-sulfoxide reductase, EC 1.8.4.14
   L-methionine-R-sulfoxide + Reduced thioredoxin => H2O + L-methionine + Oxidized thioredoxin  (cytosol)
   Genes: BN4220_RS10665

17. RE3009C
   Phosphoadenosine phosphosulfate + Reduced thioredoxin => 2 H+ + adenosine 3,5-bismonophosphate(4-) + Sulfite + Oxidized thioredoxin  (cytosol)
   Genes: BN4220_RS17650 or BN4220_RS13190 or BN4220_RS03515

18. Serine acetyltransferase (EC 2.3.1.30)
   Acetyl-CoA + L-serine => O-Acetyl-L-serine + CoA  (cytosol)
   Genes: BN4220_RS06710

19. cysteine synthase, EC 2.5.1.47
   O-Acetyl-L-serine + Hydrogen sulfide => Acetate + L-cysteine + H+  (cytosol)
   Genes: BN4220_RS14425 or BN4220_RS03835

20. L-Serine Ammonia-Lyase Ec:4.3.1.17
   L-serine => Ammonium + Pyruvate  (cytosol)
   Genes: ((BN4220_RS13235 or BN4220_RS07815) and (BN4220_RS07810 or BN4220_RS13240)) or BN4220_RS14745

Genes: BN4220_RS10085, BN4220_RS10270, BN4220_RS02660, BN4220_RS10090, BN4220_RS19180, BN4220_RS14425, BN4220_RS03835, BN4220_RS01390, BN4220_RS19220, BN4220_RS17520, BN4220_RS17615, BN4220_RS08660, BN4220_RS06920, BN4220_RS04690, BN4220_RS16545, BN4220_RS03310, BN4220_RS06915, BN4220_RS09015, BN4220_RS10665, BN4220_RS06325, BN4220_RS11215, BN4220_RS17650, BN4220_RS13190, BN4220_RS03515, BN4220_RS10080, BN4220_RS06710, BN4220_RS13235, BN4220_RS07815, BN4220_RS07810, BN4220_RS13240, BN4220_RS14745

Subsystem: Methionine and cysteine metabolism